Chryseobacterium_0 (cgj-tang/MAMBO_MCMC_run): Reactions with no subsystem (part 2 of 3)
Organism: an organism or community that the file does not name
325 reactions and 246 genes.

- CoA + Octodecanoyl-ACP <=> strcoa + ACP in the cytosol_0. stearyl-ACP:[acyl-carrier-protein] transferase (EC 2.3.1.3), encoded by kb|g.1984.peg.3539.
- strcoa + 1-octadecanoyl-sn-glycerol 3-phosphate => CoA + 1,2-dioctadecanoyl-sn-glycerol 3-phosphate in the cytosol_0. stearoyl-1-acylglycerol-3-phosphate O-acyltransferase (EC 2.3.1.51), encoded by kb|g.1984.peg.4096.
- CTP + 1,2-dioctadecanoyl-sn-glycerol 3-phosphate <=> PPi + CDP-1,2-dioctadecanoylglycerol in the cytosol_0. CDP-diacylglycerol synthetase (n-C18:0) (EC 2.7.7.41), encoded by kb|g.1984.peg.3247.
- L-Serine + CDP-1,2-dioctadecanoylglycerol => CMP + H+ + phosphatidylserine dioctadecanoyl in the cytosol_0. Phosphatidylserine syntase (n-C18:0) (EC 2.7.8.8), encoded by kb|g.1984.peg.1233.
- 2 H+ + phosphatidylserine dioctadecanoyl <=> CO2 + phosphatidylethanolamine dioctadecanoyl in the cytosol_0. Phosphatidylserine decarboxylase (n-C18:0) (EC 4.1.1.65), encoded by kb|g.1984.peg.3663.
- ATP + 1,2-Diacyl-sn-glycerol dioctadecanoyl <=> ADP + 1,2-dioctadecanoyl-sn-glycerol 3-phosphate in the cytosol_0. diacylglycerol kinase (n-C18:0) (EC 2.7.1.107), encoded by kb|g.1984.peg.4310.
- Isovaleryl-CoA + ACP <=> CoA + isovaleryl-ACP in the cytosol_0. 3-methylbutanoyl-CoA:[acyl-carrier-protein] transferase (EC 2.3.1.0), encoded by kb|g.1984.peg.3539.
- H+ + Malonyl-acyl-carrierprotein- + isovaleryl-ACP => CO2 + ACP + 5-methyl-3-oxo-hexanoyl-ACP in the cytosol_0. 3-methylbutanoyl-ACP:malonyl-[acyl-carrier-protein] C-acyltransferase (decarboxylating) (EC 2.3.1.0), encoded by ((kb|g.1984.peg.2869) or (kb|g.1984.peg.2514) or (kb|g.1984.peg.3907)) and ((kb|g.1984.peg.652) or (kb|g.1984.peg.3601) or (kb|g.1984.peg.4537) or (kb|g.1984.peg.4669)).
- CoA + 14-methyl-pentadecanoyl-ACP <=> fa6coa + ACP in the cytosol_0. 14-methyl-pentadecanoyl-ACP:[acyl-carrier-protein] transferase (EC 2.3.1.0), encoded by kb|g.1984.peg.3539.
- fa6coa + 1-isohexadecanoyl-sn-glycerol 3-phosphate => CoA + 1,2-diisohexadecanoyl-sn-glycerol 3-phosphate in the cytosol_0. isohexadecanoyl-1-acylglycerol-3-phosphate O-acyltransferase (EC 2.3.1.51), encoded by kb|g.1984.peg.4096.
- CTP + 1,2-diisohexadecanoyl-sn-glycerol 3-phosphate <=> PPi + CDP-1,2-diisohexadecanoylglycerol in the cytosol_0. isohexadecanoyl-phosphatidate cytidylyltransferase (EC 2.7.7.41), encoded by kb|g.1984.peg.3247.
- L-Serine + CDP-1,2-diisohexadecanoylglycerol => CMP + H+ + Diisohexadecanoylphosphatidylserine in the cytosol_0. isohexadecanoyl-CDPdiacylglycerol-serine O-phosphatidyltransferase (EC 2.7.8.8), encoded by kb|g.1984.peg.1233.
- 2 H+ + Diisohexadecanoylphosphatidylserine <=> CO2 + Diisohexadecanoylphosphatidylethanolamine in the cytosol_0. isohexadecanoyl-phosphatidylserine decarboxylase (EC 4.1.1.65), encoded by kb|g.1984.peg.3663.
- ATP + 1,2-Diisohexadecanoyl-sn-glycerol <=> ADP + 1,2-diisohexadecanoyl-sn-glycerol 3-phosphate in the cytosol_0. isohexadecanoyl-Diacylglycerol kinase (EC 2.7.1.107), encoded by kb|g.1984.peg.4310.
- CoA + 12-methyl-tridecanoyl-ACP <=> fa1coa + ACP in the cytosol_0. 12-methyl-tridecanoyl-ACP:[acyl-carrier-protein] transferase (EC 2.3.1.0), encoded by kb|g.1984.peg.3539.
- fa1coa + 1-isotetradecanoyl-sn-glycerol 3-phosphate => CoA + 1,2-diisotetradecanoyl-sn-glycerol 3-phosphate in the cytosol_0. isotetradecanoyl-1-acylglycerol-3-phosphate O-acyltransferase (EC 2.3.1.51), encoded by kb|g.1984.peg.4096.
- ATP + 1,2-Diisotetradecanoyl-sn-glycerol <=> ADP + 1,2-diisotetradecanoyl-sn-glycerol 3-phosphate in the cytosol_0. isotetradecanoyl-Diacylglycerol kinase (EC 2.7.1.107), encoded by kb|g.1984.peg.4310.
- CTP + 1,2-diisotetradecanoyl-sn-glycerol 3-phosphate <=> PPi + CDP-1,2-diisotetradecanoylglycerol in the cytosol_0. isotetradecanoyl-phosphatidate cytidylyltransferase (EC 2.7.7.41), encoded by kb|g.1984.peg.3247.
- L-Serine + CDP-1,2-diisotetradecanoylglycerol => CMP + H+ + Diisotetradecanoylphosphatidylserine in the cytosol_0. isotetradecanoyl-CDPdiacylglycerol-serine O-phosphatidyltransferase (EC 2.7.8.8), encoded by kb|g.1984.peg.1233.
- 2 H+ + Diisotetradecanoylphosphatidylserine <=> CO2 + Diisotetradecanoylphosphatidylethanolamine in the cytosol_0. isotetradecanoyl-phosphatidylserine decarboxylase (EC 4.1.1.65), encoded by kb|g.1984.peg.3663.
- CoA + 12-methyl-tetra-decanoyl-ACP <=> fa4coa + ACP in the cytosol_0. 12-methyl-tetra-decanoyl-ACP:[acyl-carrier-protein] transferase (EC 2.3.1.0), encoded by kb|g.1984.peg.3539.
- fa4coa + 1-anteisopentadecanoyl-sn-glycerol 3-phosphate => CoA + 1,2-dianteisopentadecanoyl-sn-glycerol 3-phosphate in the cytosol_0. anteisopentadecanoyl-1-acylglycerol-3-phosphate O-acyltransferase (EC 2.3.1.51), encoded by kb|g.1984.peg.4096.
- ATP + 1,2-Dianteisopentadecanoyl-sn-glycerol <=> ADP + 1,2-dianteisopentadecanoyl-sn-glycerol 3-phosphate in the cytosol_0. anteisopentadecanoyl-Diacylglycerol kinase (EC 2.7.1.107), encoded by kb|g.1984.peg.4310.
- CTP + 1,2-dianteisopentadecanoyl-sn-glycerol 3-phosphate <=> PPi + CDP-1,2-dianteisopentadecanoylglycerol in the cytosol_0. anteisopentadecanoyl-phosphatidate cytidylyltransferase (EC 2.7.7.41), encoded by kb|g.1984.peg.3247.
- L-Serine + CDP-1,2-dianteisopentadecanoylglycerol => CMP + H+ + Dianteisopentadecanoylphosphatidylserine in the cytosol_0. anteisopentadecanoyl-CDPdiacylglycerol-serine O-phosphatidyltransferase (EC 2.7.8.8), encoded by kb|g.1984.peg.1233.
- 2 H+ + Dianteisopentadecanoylphosphatidylserine <=> CO2 + Dianteisopentadecanoylphosphatidylethanolamine in the cytosol_0. anteisopentadecanoyl-phosphatidylserine decarboxylase (EC 4.1.1.65), encoded by kb|g.1984.peg.3663.
- 2-Methylbutyryl-CoA + ACP <=> CoA + 2-methylbutyryl-ACP in the cytosol_0. 2-methylbutanoyl-CoA:[acyl-carrier-protein] transferase (EC 2.3.1.0), encoded by kb|g.1984.peg.3539.
- H+ + Malonyl-acyl-carrierprotein- + 2-methylbutyryl-ACP => CO2 + ACP + 4-methyl-3-oxo-hexanoyl-ACP in the cytosol_0. 4-methyl-3-oxo-hexanoyl-ACP:malonyl-[acyl-carrier-protein] C-acyltransferase (decarboxylating) (EC 2.3.1.0), encoded by ((kb|g.1984.peg.2869) or (kb|g.1984.peg.2514) or (kb|g.1984.peg.3907)) and ((kb|g.1984.peg.652) or (kb|g.1984.peg.3601) or (kb|g.1984.peg.4537) or (kb|g.1984.peg.4669)).
- CoA + Myristoyl-ACP <=> Myristoyl-CoA + ACP in the cytosol_0. tetradecanoyl-ACP:[acyl-carrier-protein] transferase, encoded by kb|g.1984.peg.3539.
- Myristoyl-CoA + 1-tetradecanoyl-sn-glycerol 3-phosphate => CoA + 1,2-ditetradecanoyl-sn-glycerol 3-phosphate in the cytosol_0. myristoyl-1-acylglycerol-3-phosphate O-acyltransferase (EC 2.3.1.51), encoded by kb|g.1984.peg.4096.
- ATP + 1,2-Diacyl-sn-glycerol ditetradecanoyl <=> ADP + 1,2-ditetradecanoyl-sn-glycerol 3-phosphate in the cytosol_0. diacylglycerol kinase (n-C14:0) (EC 2.7.1.107), encoded by kb|g.1984.peg.4310.
- CTP + 1,2-ditetradecanoyl-sn-glycerol 3-phosphate <=> PPi + CDP-1,2-ditetradecanoylglycerol in the cytosol_0. CDP-diacylglycerol synthetase (n-C14:0) (EC 2.7.7.41), encoded by kb|g.1984.peg.3247.
- L-Serine + CDP-1,2-ditetradecanoylglycerol => CMP + H+ + phosphatidylserine ditetradecanoyl in the cytosol_0. Phosphatidylserine syntase (n-C14:0) (EC 2.7.8.8), encoded by kb|g.1984.peg.1233.
- 2 H+ + phosphatidylserine ditetradecanoyl <=> CO2 + phosphatidylethanolamine ditetradecanoyl in the cytosol_0. Phosphatidylserine decarboxylase (n-C14:0) (EC 4.1.1.65), encoded by kb|g.1984.peg.3663.
- CoA + 15-methyl-hexa-decanoyl-ACP <=> fa11coa + ACP in the cytosol_0. 15-methyl-hexa-decanoyl-ACP:[acyl-carrier-protein] transferase (EC 2.3.1.0), encoded by kb|g.1984.peg.3539.
- NADPH + H+ + 4-methyl-3-oxo-hexanoyl-ACP <=> NADP + 4-methyl-3-hydroxy-hexanoyl-ACP in the cytosol_0. 4-methyl-3-oxo-hexanoyl-ACP:NADP+ oxidoreductase (EC 1.1.1.0), encoded by (kb|g.1984.peg.3536) or (kb|g.1984.peg.2484) or (kb|g.1984.peg.4288) or (kb|g.1984.peg.1731) or (kb|g.1984.peg.4231) or (kb|g.1984.peg.4919) or (kb|g.1984.peg.4207) or (kb|g.1984.peg.1167).
- 4-methyl-3-hydroxy-hexanoyl-ACP <=> H2O + 4-methyl-trans-hex-2-enoyl-ACP in the cytosol_0. 4-methyl-3-hydroxy-hexanoyl-ACP hydro-lyase (EC 4.2.1.0), encoded by kb|g.1984.peg.1676.
- NADH + H+ + 4-methyl-trans-hex-2-enoyl-ACP => NAD + 4-methyl-hexanoyl-ACP in the cytosol_0. 4-methyl-trans-hex-2-enoyl-ACP:NAD+ oxidoreductase (A-specific) (EC 1.3.1.0), encoded by kb|g.1984.peg.2686.
- H+ + Malonyl-acyl-carrierprotein- + 4-methyl-hexanoyl-ACP => CO2 + ACP + 6-methyl-3-oxo-octanoyl-ACP in the cytosol_0. 4-methyl-hexanoyl-ACP:malonyl-[acyl-carrier-protein] C-acyltransferase (decarboxylating) (EC 2.3.1.0), encoded by ((kb|g.1984.peg.2869) or (kb|g.1984.peg.2514) or (kb|g.1984.peg.3907)) and ((kb|g.1984.peg.652) or (kb|g.1984.peg.3601) or (kb|g.1984.peg.4537) or (kb|g.1984.peg.4669)).
- NADPH + H+ + 6-methyl-3-oxo-octanoyl-ACP <=> NADP + 6-methyl-3-hydroxy-octanoyl-ACP in the cytosol_0. 6-methyl-3-oxo-octanoyl-ACP:NADP+ oxidoreductase (EC 1.1.1.0), encoded by (kb|g.1984.peg.3536) or (kb|g.1984.peg.2484) or (kb|g.1984.peg.4288) or (kb|g.1984.peg.1731) or (kb|g.1984.peg.4231) or (kb|g.1984.peg.4919) or (kb|g.1984.peg.4207) or (kb|g.1984.peg.1167).
- 6-methyl-3-hydroxy-octanoyl-ACP <=> H2O + 6-methyl-trans-oct-2-enoyl-ACP in the cytosol_0. 6-methyl-3-hydroxy-octanoyl-ACP hydro-lyase (EC 4.2.1.0), encoded by kb|g.1984.peg.1676.
- NADH + H+ + 6-methyl-trans-oct-2-enoyl-ACP => NAD + 6-methyl-octanoyl-ACP in the cytosol_0. 6-methyl-trans-oct-2-enoyl-ACP:NAD+ oxidoreductase (A-specific) (EC 1.3.1.0), encoded by kb|g.1984.peg.2686.
- H+ + Malonyl-acyl-carrierprotein- + 6-methyl-octanoyl-ACP => CO2 + ACP + 8-methyl-3-oxo-decanoyl-ACP in the cytosol_0. 6-methyl-octanoyl-ACP:malonyl-[acyl-carrier-protein] C-acyltransferase (decarboxylating) (EC 2.3.1.0), encoded by ((kb|g.1984.peg.2869) or (kb|g.1984.peg.2514) or (kb|g.1984.peg.3907)) and ((kb|g.1984.peg.652) or (kb|g.1984.peg.3601) or (kb|g.1984.peg.4537) or (kb|g.1984.peg.4669)).
- NADPH + H+ + 8-methyl-3-oxo-decanoyl-ACP <=> NADP + 8-methyl-3-hydroxy-decanoyl-ACP in the cytosol_0. 8-methyl-3-oxo-decanoyl-ACP:NADP+ oxidoreductase (EC 1.1.1.0), encoded by (kb|g.1984.peg.3536) or (kb|g.1984.peg.2484) or (kb|g.1984.peg.4288) or (kb|g.1984.peg.1731) or (kb|g.1984.peg.4231) or (kb|g.1984.peg.4919) or (kb|g.1984.peg.4207) or (kb|g.1984.peg.1167).
- 8-methyl-3-hydroxy-decanoyl-ACP <=> H2O + 8-methyl-trans-dec-2-enoyl-ACP in the cytosol_0. 8-methyl-3-hydroxy-decanoyl-ACP hydro-lyase (EC 4.2.1.0), encoded by kb|g.1984.peg.1676.
- NADH + H+ + 8-methyl-trans-dec-2-enoyl-ACP => NAD + 8-methyl-decanoyl-ACP in the cytosol_0. 8-methyl-trans-dec-2-enoyl-ACP:NAD+ oxidoreductase (A-specific) (EC 1.3.1.0), encoded by kb|g.1984.peg.2686.
- H+ + Malonyl-acyl-carrierprotein- + 8-methyl-decanoyl-ACP => CO2 + ACP + 10-methyl-3-oxo-dodecanoyl-ACP in the cytosol_0. 8-methyl-decanoyl-ACP:malonyl-[acyl-carrier-protein] C-acyltransferase (decarboxylating) (EC 2.3.1.0), encoded by ((kb|g.1984.peg.2869) or (kb|g.1984.peg.2514) or (kb|g.1984.peg.3907)) and ((kb|g.1984.peg.652) or (kb|g.1984.peg.3601) or (kb|g.1984.peg.4537) or (kb|g.1984.peg.4669)).
- NADPH + H+ + 10-methyl-3-oxo-dodecanoyl-ACP <=> NADP + 10-methyl-3-hydroxy-dodecanoyl-ACP in the cytosol_0. 10-methyl-3-oxo-dodecanoyl-ACP:NADP+ oxidoreductase (EC 1.1.1.0), encoded by (kb|g.1984.peg.3536) or (kb|g.1984.peg.2484) or (kb|g.1984.peg.4288) or (kb|g.1984.peg.1731) or (kb|g.1984.peg.4231) or (kb|g.1984.peg.4919) or (kb|g.1984.peg.4207) or (kb|g.1984.peg.1167).
- 10-methyl-3-hydroxy-dodecanoyl-ACP <=> H2O + 10-methyl-trans-dodec-2-enoyl-ACP in the cytosol_0. 10-methyl-3-hydroxy-dodecanoyl-ACP hydro-lyase (EC 4.2.1.0), encoded by kb|g.1984.peg.1676.
- NADH + H+ + 10-methyl-trans-dodec-2-enoyl-ACP => NAD + 10-methyl-dodecanoyl-ACP in the cytosol_0. 10-methyl-trans-dodec-2-enoyl-ACP:NAD+ oxidoreductase (A-specific) (EC 1.3.1.0), encoded by kb|g.1984.peg.2686.
- H+ + Malonyl-acyl-carrierprotein- + 10-methyl-dodecanoyl-ACP => CO2 + ACP + 12-methyl-3-oxo-tetra-decanoyl-ACP in the cytosol_0. 10-methyl-dodecanoyl-ACP:malonyl-[acyl-carrier-protein] C-acyltransferase (decarboxylating) (EC 2.3.1.0), encoded by ((kb|g.1984.peg.2869) or (kb|g.1984.peg.2514) or (kb|g.1984.peg.3907)) and ((kb|g.1984.peg.652) or (kb|g.1984.peg.3601) or (kb|g.1984.peg.4537) or (kb|g.1984.peg.4669)).
- NADPH + H+ + 12-methyl-3-oxo-tetra-decanoyl-ACP <=> NADP + 12-methyl-3-hydroxy-tetra-decanoyl-ACP in the cytosol_0. 12-methyl-3-oxo-tetra-decanoyl-ACP:NADP+ oxidoreductase (EC 1.1.1.0), encoded by (kb|g.1984.peg.3536) or (kb|g.1984.peg.2484) or (kb|g.1984.peg.4288) or (kb|g.1984.peg.1731) or (kb|g.1984.peg.4231) or (kb|g.1984.peg.4919) or (kb|g.1984.peg.4207) or (kb|g.1984.peg.1167).
- 12-methyl-3-hydroxy-tetra-decanoyl-ACP <=> H2O + 12-methyl-trans-tetra-dec-2-enoyl-ACP in the cytosol_0. 12-methyl-3-hydroxy-tetra-decanoyl-ACP hydro-lyase (EC 4.2.1.0), encoded by kb|g.1984.peg.1676.
- NADH + H+ + 12-methyl-trans-tetra-dec-2-enoyl-ACP => NAD + 12-methyl-tetra-decanoyl-ACP in the cytosol_0. 12-methyl-trans-tetra-dec-2-enoyl-ACP:NAD+ oxidoreductase (A-specific) (EC 1.3.1.0), encoded by kb|g.1984.peg.2686.
- H+ + Malonyl-acyl-carrierprotein- + 12-methyl-tetra-decanoyl-ACP => CO2 + ACP + 14-methyl-3-oxo-hexa-decanoyl-ACP in the cytosol_0. 12-methyl-tetra-decanoyl-ACP:malonyl-[acyl-carrier-protein] C-acyltransferase (decarboxylating) (EC 2.3.1.0), encoded by ((kb|g.1984.peg.2869) or (kb|g.1984.peg.2514) or (kb|g.1984.peg.3907)) and ((kb|g.1984.peg.652) or (kb|g.1984.peg.3601) or (kb|g.1984.peg.4537) or (kb|g.1984.peg.4669)).
- NADPH + H+ + 14-methyl-3-oxo-hexa-decanoyl-ACP <=> NADP + 14-methyl-3-hydroxy-hexa-decanoyl-ACP in the cytosol_0. 14-methyl-3-oxo-hexa-decanoyl-ACP:NADP+ oxidoreductase (EC 1.1.1.0), encoded by (kb|g.1984.peg.3536) or (kb|g.1984.peg.2484) or (kb|g.1984.peg.4288) or (kb|g.1984.peg.1731) or (kb|g.1984.peg.4231) or (kb|g.1984.peg.4919) or (kb|g.1984.peg.4207) or (kb|g.1984.peg.1167).
- 14-methyl-3-hydroxy-hexa-decanoyl-ACP <=> H2O + 14-methyl-trans-hexa-dec-2-enoyl-ACP in the cytosol_0. 14-methyl-3-hydroxy-hexa-decanoyl-ACP hydro-lyase (EC 4.2.1.0), encoded by kb|g.1984.peg.1676.
- NADH + H+ + 14-methyl-trans-hexa-dec-2-enoyl-ACP => NAD + 14-methyl-hexa-decanoyl-ACP in the cytosol_0. 14-methyl-trans-hexa-dec-2-enoyl-ACP:NAD+ oxidoreductase (A-specific) (EC 1.3.1.0), encoded by kb|g.1984.peg.2686.
- NADPH + H+ + 5-methyl-3-oxo-hexanoyl-ACP <=> NADP + 5-methyl-3-hydroxy-hexanoyl-ACP in the cytosol_0. 5-methyl-3-oxo-hexanoyl-ACP:NADP+ oxidoreductase (EC 1.1.1.0), encoded by (kb|g.1984.peg.3536) or (kb|g.1984.peg.2484) or (kb|g.1984.peg.4288) or (kb|g.1984.peg.1731) or (kb|g.1984.peg.4231) or (kb|g.1984.peg.4919) or (kb|g.1984.peg.4207) or (kb|g.1984.peg.1167).
- 5-methyl-3-hydroxy-hexanoyl-ACP <=> H2O + 5-methyl-trans-hex-2-enoyl-ACP in the cytosol_0. 5-methyl-3-hydroxy-hexanoyl-ACP hydro-lyase (EC 4.2.1.0), encoded by kb|g.1984.peg.1676.
- NADH + H+ + 5-methyl-trans-hex-2-enoyl-ACP => NAD + 5-methyl-hexanoyl-ACP in the cytosol_0. 5-methyl-trans-hex-2-enoyl-ACP:NAD+ oxidoreductase (A-specific) (EC 1.3.1.0), encoded by kb|g.1984.peg.2686.
- H+ + Malonyl-acyl-carrierprotein- + 5-methyl-hexanoyl-ACP => CO2 + ACP + 7-methyl-3-oxo-octanoyl-ACP in the cytosol_0. 5-methyl-hexanoyl-ACP:malonyl-[acyl-carrier-protein] C-acyltransferase (decarboxylating) (EC 2.3.1.0), encoded by ((kb|g.1984.peg.2869) or (kb|g.1984.peg.2514) or (kb|g.1984.peg.3907)) and ((kb|g.1984.peg.652) or (kb|g.1984.peg.3601) or (kb|g.1984.peg.4537) or (kb|g.1984.peg.4669)).
- NADPH + H+ + 7-methyl-3-oxo-octanoyl-ACP <=> NADP + 7-methyl-3-hydroxy-octanoyl-ACP in the cytosol_0. 7-methyl-3-oxo-octanoyl-ACP:NADP+ oxidoreductase (EC 1.1.1.0), encoded by (kb|g.1984.peg.3536) or (kb|g.1984.peg.2484) or (kb|g.1984.peg.4288) or (kb|g.1984.peg.1731) or (kb|g.1984.peg.4231) or (kb|g.1984.peg.4919) or (kb|g.1984.peg.4207) or (kb|g.1984.peg.1167).
- 7-methyl-3-hydroxy-octanoyl-ACP <=> H2O + 7-methyl-trans-oct-2-enoyl-ACP in the cytosol_0. 7-methyl-3-hydroxy-octanoyl-ACP hydro-lyase (EC 4.2.1.0), encoded by kb|g.1984.peg.1676.
- NADH + H+ + 7-methyl-trans-oct-2-enoyl-ACP => NAD + 7-methyl-octanoyl-ACP in the cytosol_0. 7-methyl-trans-oct-2-enoyl-ACP:NAD+ oxidoreductase (A-specific) (EC 1.3.1.0), encoded by kb|g.1984.peg.2686.
- H+ + Malonyl-acyl-carrierprotein- + 7-methyl-octanoyl-ACP => CO2 + ACP + 9-methyl-3-oxo-decanoyl-ACP in the cytosol_0. 7-methyl-octanoyl-ACP:malonyl-[acyl-carrier-protein] C-acyltransferase (decarboxylating) (EC 2.3.1.0), encoded by ((kb|g.1984.peg.2869) or (kb|g.1984.peg.2514) or (kb|g.1984.peg.3907)) and ((kb|g.1984.peg.652) or (kb|g.1984.peg.3601) or (kb|g.1984.peg.4537) or (kb|g.1984.peg.4669)).
- NADPH + H+ + 9-methyl-3-oxo-decanoyl-ACP <=> NADP + 9-methyl-3-hydroxy-decanoyl-ACP in the cytosol_0. 9-methyl-3-oxo-decanoyl-ACP:NADP+ oxidoreductase (EC 1.1.1.0), encoded by (kb|g.1984.peg.3536) or (kb|g.1984.peg.2484) or (kb|g.1984.peg.4288) or (kb|g.1984.peg.1731) or (kb|g.1984.peg.4231) or (kb|g.1984.peg.4919) or (kb|g.1984.peg.4207) or (kb|g.1984.peg.1167).
- 9-methyl-3-hydroxy-decanoyl-ACP <=> H2O + 9-methyl-trans-dec-2-enoyl-ACP in the cytosol_0. 9-methyl-3-hydroxy-decanoyl-ACP hydro-lyase (EC 4.2.1.0), encoded by kb|g.1984.peg.1676.
- NADH + H+ + 9-methyl-trans-dec-2-enoyl-ACP => NAD + 9-methyl-decanoyl-ACP in the cytosol_0. 9-methyl-trans-dec-2-enoyl-ACP:NAD+ oxidoreductase (A-specific) (EC 1.3.1.0), encoded by kb|g.1984.peg.2686.
- H+ + Malonyl-acyl-carrierprotein- + 9-methyl-decanoyl-ACP => CO2 + ACP + 11-methyl-3-oxo-dodecanoyl-ACP in the cytosol_0. 9-methyl-decanoyl-ACP:malonyl-[acyl-carrier-protein] C-acyltransferase (decarboxylating) (EC 2.3.1.0), encoded by ((kb|g.1984.peg.2869) or (kb|g.1984.peg.2514) or (kb|g.1984.peg.3907)) and ((kb|g.1984.peg.652) or (kb|g.1984.peg.3601) or (kb|g.1984.peg.4537) or (kb|g.1984.peg.4669)).
- NADPH + H+ + 11-methyl-3-oxo-dodecanoyl-ACP <=> NADP + 11-methyl-3-hydroxy-dodecanoyl-ACP in the cytosol_0. 11-methyl-3-oxo-dodecanoyl-ACP:NADP+ oxidoreductase (EC 1.1.1.0), encoded by (kb|g.1984.peg.3536) or (kb|g.1984.peg.2484) or (kb|g.1984.peg.4288) or (kb|g.1984.peg.1731) or (kb|g.1984.peg.4231) or (kb|g.1984.peg.4919) or (kb|g.1984.peg.4207) or (kb|g.1984.peg.1167).
- 11-methyl-3-hydroxy-dodecanoyl-ACP <=> H2O + 11-methyl-trans-dodec-2-enoyl-ACP in the cytosol_0. 11-methyl-3-hydroxy-dodecanoyl-ACP hydro-lyase (EC 4.2.1.0), encoded by kb|g.1984.peg.1676.
- NADH + H+ + 11-methyl-trans-dodec-2-enoyl-ACP => NAD + 11-methyl-dodecanoyl-ACP in the cytosol_0. 11-methyl-trans-dodec-2-enoyl-ACP:NAD+ oxidoreductase (A-specific) (EC 1.3.1.0), encoded by kb|g.1984.peg.2686.
- H+ + Malonyl-acyl-carrierprotein- + 11-methyl-dodecanoyl-ACP => CO2 + ACP + 13-methyl-3-oxo-tetra-decanoyl-ACP in the cytosol_0. 11-methyl-dodecanoyl-ACP:malonyl-[acyl-carrier-protein] C-acyltransferase (decarboxylating) (EC 2.3.1.0), encoded by ((kb|g.1984.peg.2869) or (kb|g.1984.peg.2514) or (kb|g.1984.peg.3907)) and ((kb|g.1984.peg.652) or (kb|g.1984.peg.3601) or (kb|g.1984.peg.4537) or (kb|g.1984.peg.4669)).
- NADPH + H+ + 13-methyl-3-oxo-tetra-decanoyl-ACP <=> NADP + 13-methyl-3-hydroxy-tetra-decanoyl-ACP in the cytosol_0. 13-methyl-3-oxo-tetra-decanoyl-ACP:NADP+ oxidoreductase (EC 1.1.1.0), encoded by (kb|g.1984.peg.3536) or (kb|g.1984.peg.2484) or (kb|g.1984.peg.4288) or (kb|g.1984.peg.1731) or (kb|g.1984.peg.4231) or (kb|g.1984.peg.4919) or (kb|g.1984.peg.4207) or (kb|g.1984.peg.1167).
- 13-methyl-3-hydroxy-tetra-decanoyl-ACP <=> H2O + 13-methyl-trans-tetra-dec-2-enoyl-ACP in the cytosol_0. 13-methyl-3-hydroxy-tetra-decanoyl-ACP hydro-lyase (EC 4.2.1.0), encoded by kb|g.1984.peg.1676.
- NADH + H+ + 13-methyl-trans-tetra-dec-2-enoyl-ACP => NAD + 13-methyl-tetra-decanoyl-ACP in the cytosol_0. 13-methyl-trans-tetra-dec-2-enoyl-ACP:NAD+ oxidoreductase (A-specific) (EC 1.3.1.0), encoded by kb|g.1984.peg.2686.
- H+ + Malonyl-acyl-carrierprotein- + 13-methyl-tetra-decanoyl-ACP => CO2 + ACP + 15-methyl-3-oxo-hexa-decanoyl-ACP in the cytosol_0. 13-methyl-tetra-decanoyl-ACP:malonyl-[acyl-carrier-protein] C-acyltransferase (decarboxylating) (EC 2.3.1.0), encoded by ((kb|g.1984.peg.2869) or (kb|g.1984.peg.2514) or (kb|g.1984.peg.3907)) and ((kb|g.1984.peg.652) or (kb|g.1984.peg.3601) or (kb|g.1984.peg.4537) or (kb|g.1984.peg.4669)).
- NADPH + H+ + 15-methyl-3-oxo-hexa-decanoyl-ACP <=> NADP + 15-methyl-3-hydroxy-hexa-decanoyl-ACP in the cytosol_0. 15-methyl-3-oxo-hexa-decanoyl-ACP:NADP+ oxidoreductase (EC 1.1.1.0), encoded by (kb|g.1984.peg.3536) or (kb|g.1984.peg.2484) or (kb|g.1984.peg.4288) or (kb|g.1984.peg.1731) or (kb|g.1984.peg.4231) or (kb|g.1984.peg.4919) or (kb|g.1984.peg.4207) or (kb|g.1984.peg.1167).
- 15-methyl-3-hydroxy-hexa-decanoyl-ACP <=> H2O + 15-methyl-trans-hexa-dec-2-enoyl-ACP in the cytosol_0. 15-methyl-3-hydroxy-hexa-decanoyl-ACP hydro-lyase (EC 4.2.1.0), encoded by kb|g.1984.peg.1676.
- NADH + H+ + 15-methyl-trans-hexa-dec-2-enoyl-ACP => NAD + 15-methyl-hexa-decanoyl-ACP in the cytosol_0. 15-methyl-trans-hexa-dec-2-enoyl-ACP:NAD+ oxidoreductase (A-specific) (EC 1.3.1.0), encoded by kb|g.1984.peg.2686.
- NADPH + H+ + 4-methyl-3-oxo-pentanoyl-ACP <=> NADP + 4-methyl-3-hydroxy-pentanoyl-ACP in the cytosol_0. 4-methyl-3-oxo-pentanoyl-ACP:NADP+ oxidoreductase (EC 1.1.1.0), encoded by (kb|g.1984.peg.3536) or (kb|g.1984.peg.2484) or (kb|g.1984.peg.4288) or (kb|g.1984.peg.1731) or (kb|g.1984.peg.4231) or (kb|g.1984.peg.4919) or (kb|g.1984.peg.4207) or (kb|g.1984.peg.1167).
- 4-methyl-3-hydroxy-pentanoyl-ACP <=> H2O + 4-methyl-trans-pent-2-enoyl-ACP in the cytosol_0. 4-methyl-3-hydroxy-pentanoyl-ACP hydro-lyase (EC 4.2.1.0), encoded by kb|g.1984.peg.1676.
- NADH + H+ + 4-methyl-trans-pent-2-enoyl-ACP => NAD + 4-methyl-pentanoyl-ACP in the cytosol_0. 4-methyl-trans-pent-2-enoyl-ACP:NAD+ oxidoreductase (A-specific) (EC 1.3.1.0), encoded by kb|g.1984.peg.2686.
- H+ + Malonyl-acyl-carrierprotein- + 4-methyl-pentanoyl-ACP => CO2 + ACP + 6-methyl-3-oxo-heptanoyl-ACP in the cytosol_0. 4-methyl-pentanoyl-ACP:malonyl-[acyl-carrier-protein] C-acyltransferase (decarboxylating) (EC 2.3.1.0), encoded by ((kb|g.1984.peg.2869) or (kb|g.1984.peg.2514) or (kb|g.1984.peg.3907)) and ((kb|g.1984.peg.652) or (kb|g.1984.peg.3601) or (kb|g.1984.peg.4537) or (kb|g.1984.peg.4669)).
- NADPH + H+ + 6-methyl-3-oxo-heptanoyl-ACP <=> NADP + 6-methyl-3-hydroxy-heptanoyl-ACP in the cytosol_0. 6-methyl-3-oxo-heptanoyl-ACP:NADP+ oxidoreductase (EC 1.1.1.0), encoded by (kb|g.1984.peg.3536) or (kb|g.1984.peg.2484) or (kb|g.1984.peg.4288) or (kb|g.1984.peg.1731) or (kb|g.1984.peg.4231) or (kb|g.1984.peg.4919) or (kb|g.1984.peg.4207) or (kb|g.1984.peg.1167).
- 6-methyl-3-hydroxy-heptanoyl-ACP <=> H2O + 6-methyl-trans-hept-2-enoyl-ACP in the cytosol_0. 6-methyl-3-hydroxy-heptanoyl-ACP hydro-lyase (EC 4.2.1.0), encoded by kb|g.1984.peg.1676.
- NADH + H+ + 6-methyl-trans-hept-2-enoyl-ACP => NAD + 6-methyl-heptanoyl-ACP in the cytosol_0. 6-methyl-trans-hept-2-enoyl-ACP:NAD+ oxidoreductase (A-specific) (EC 1.3.1.0), encoded by kb|g.1984.peg.2686.
- H+ + Malonyl-acyl-carrierprotein- + 6-methyl-heptanoyl-ACP => CO2 + ACP + 8-methyl-3-oxo-nonanoyl-ACP in the cytosol_0. 6-methyl-heptanoyl-ACP:malonyl-[acyl-carrier-protein] C-acyltransferase (decarboxylating) (EC 2.3.1.0), encoded by ((kb|g.1984.peg.2869) or (kb|g.1984.peg.2514) or (kb|g.1984.peg.3907)) and ((kb|g.1984.peg.652) or (kb|g.1984.peg.3601) or (kb|g.1984.peg.4537) or (kb|g.1984.peg.4669)).
- NADPH + H+ + 8-methyl-3-oxo-nonanoyl-ACP <=> NADP + 8-methyl-3-hydroxy-nonanoyl-ACP in the cytosol_0. 8-methyl-3-oxo-nonanoyl-ACP:NADP+ oxidoreductase (EC 1.1.1.0), encoded by (kb|g.1984.peg.3536) or (kb|g.1984.peg.2484) or (kb|g.1984.peg.4288) or (kb|g.1984.peg.1731) or (kb|g.1984.peg.4231) or (kb|g.1984.peg.4919) or (kb|g.1984.peg.4207) or (kb|g.1984.peg.1167).
- 8-methyl-3-hydroxy-nonanoyl-ACP <=> H2O + 8-methyl-trans-non-2-enoyl-ACP in the cytosol_0. 8-methyl-3-hydroxy-nonanoyl-ACP hydro-lyase (EC 4.2.1.0), encoded by kb|g.1984.peg.1676.
- NADH + H+ + 8-methyl-trans-non-2-enoyl-ACP => NAD + 8-methyl-nonanoyl-ACP in the cytosol_0. 8-methyl-trans-non-2-enoyl-ACP:NAD+ oxidoreductase (A-specific) (EC 1.3.1.0), encoded by kb|g.1984.peg.2686.
- H+ + Malonyl-acyl-carrierprotein- + 8-methyl-nonanoyl-ACP => CO2 + ACP + 10-methyl-3-oxo-undecanoyl-ACP in the cytosol_0. 8-methyl-nonanoyl-ACP:malonyl-[acyl-carrier-protein] C-acyltransferase (decarboxylating) (EC 2.3.1.0), encoded by ((kb|g.1984.peg.2869) or (kb|g.1984.peg.2514) or (kb|g.1984.peg.3907)) and ((kb|g.1984.peg.652) or (kb|g.1984.peg.3601) or (kb|g.1984.peg.4537) or (kb|g.1984.peg.4669)).
- NADPH + H+ + 10-methyl-3-oxo-undecanoyl-ACP <=> NADP + 10-methyl-3-hydroxy-undecanoyl-ACP in the cytosol_0. 10-methyl-3-oxo-undecanoyl-ACP:NADP+ oxidoreductase (EC 1.1.1.0), encoded by (kb|g.1984.peg.3536) or (kb|g.1984.peg.2484) or (kb|g.1984.peg.4288) or (kb|g.1984.peg.1731) or (kb|g.1984.peg.4231) or (kb|g.1984.peg.4919) or (kb|g.1984.peg.4207) or (kb|g.1984.peg.1167).
- 10-methyl-3-hydroxy-undecanoyl-ACP <=> H2O + 10-methyl-trans-undec-2-enoyl-ACP in the cytosol_0. 10-methyl-3-hydroxy-undecanoyl-ACP hydro-lyase (EC 4.2.1.0), encoded by kb|g.1984.peg.1676.
- NADH + H+ + 10-methyl-trans-undec-2-enoyl-ACP => NAD + 10-methyl-undecanoyl-ACP in the cytosol_0. 10-methyl-trans-undec-2-enoyl-ACP:NAD+ oxidoreductase (A-specific) (EC 1.3.1.0), encoded by kb|g.1984.peg.2686.
- H+ + Malonyl-acyl-carrierprotein- + 10-methyl-undecanoyl-ACP => CO2 + ACP + 12-methyl-3-oxo-tridecanoyl-ACP in the cytosol_0. 10-methyl-undecanoyl-ACP:malonyl-[acyl-carrier-protein] C-acyltransferase (decarboxylating) (EC 2.3.1.0), encoded by ((kb|g.1984.peg.2869) or (kb|g.1984.peg.2514) or (kb|g.1984.peg.3907)) and ((kb|g.1984.peg.652) or (kb|g.1984.peg.3601) or (kb|g.1984.peg.4537) or (kb|g.1984.peg.4669)).
- NADPH + H+ + 12-methyl-3-oxo-tridecanoyl-ACP <=> NADP + 12-methyl-3-hydroxy-tridecanoyl-ACP in the cytosol_0. 12-methyl-3-oxo-tridecanoyl-ACP:NADP+ oxidoreductase (EC 1.1.1.0), encoded by (kb|g.1984.peg.3536) or (kb|g.1984.peg.2484) or (kb|g.1984.peg.4288) or (kb|g.1984.peg.1731) or (kb|g.1984.peg.4231) or (kb|g.1984.peg.4919) or (kb|g.1984.peg.4207) or (kb|g.1984.peg.1167).
- 12-methyl-3-hydroxy-tridecanoyl-ACP <=> H2O + 12-methyl-trans-tridec-2-enoyl-ACP in the cytosol_0. 12-methyl-3-hydroxy-tridecanoyl-ACP hydro-lyase (EC 4.2.1.0), encoded by kb|g.1984.peg.1676.
- NADH + H+ + 12-methyl-trans-tridec-2-enoyl-ACP => NAD + 12-methyl-tridecanoyl-ACP in the cytosol_0. 12-methyl-trans-tridec-2-enoyl-ACP:NAD+ oxidoreductase (A-specific) (EC 1.3.1.0), encoded by kb|g.1984.peg.2686.
- H+ + Malonyl-acyl-carrierprotein- + 12-methyl-tridecanoyl-ACP => CO2 + ACP + 14-methyl-3-oxo-pentadecanoyl-ACP in the cytosol_0. 12-methyl-tridecanoyl-ACP:malonyl-[acyl-carrier-protein] C-acyltransferase (decarboxylating) (EC 2.3.1.0), encoded by ((kb|g.1984.peg.2869) or (kb|g.1984.peg.2514) or (kb|g.1984.peg.3907)) and ((kb|g.1984.peg.652) or (kb|g.1984.peg.3601) or (kb|g.1984.peg.4537) or (kb|g.1984.peg.4669)).
- NADPH + H+ + 14-methyl-3-oxo-pentadecanoyl-ACP <=> NADP + 14-methyl-3-hydroxy-pentadecanoyl-ACP in the cytosol_0. 14-methyl-3-oxo-pentadecanoyl-ACP:NADP+ oxidoreductase (EC 1.1.1.0), encoded by (kb|g.1984.peg.3536) or (kb|g.1984.peg.2484) or (kb|g.1984.peg.4288) or (kb|g.1984.peg.1731) or (kb|g.1984.peg.4231) or (kb|g.1984.peg.4919) or (kb|g.1984.peg.4207) or (kb|g.1984.peg.1167).
- 14-methyl-3-hydroxy-pentadecanoyl-ACP <=> H2O + 14-methyl-trans-pentadec-2-enoyl-ACP in the cytosol_0. 14-methyl-3-hydroxy-pentadecanoyl-ACP hydro-lyase (EC 4.2.1.0), encoded by kb|g.1984.peg.1676.